Transport reactions in Homo sapiens (part 22 of 27)
Subsystem of ecModel (SysBioChalmers/EnzymeConstrained_humanModels), a genome-scale metabolic model of Homo sapiens. It holds 5462 reactions and 575 genes.

4472. Transport of HisGlu, Extracellular (reversible) (HISGLUt_REV)
   H+ [cytosol] + Histidyl-Glutamate [cytosol] -> H+ [extracellular] + Histidyl-Glutamate [extracellular]
   Genes: SLC15A1 or SLC15A2

4473. Transport of HisGluGln, Extracellular (HISGLUGLNt)
   H+ [extracellular] + Histidyl-Glutamyl-Glutamine [extracellular] -> H+ [cytosol] + Histidyl-Glutamyl-Glutamine [cytosol]
   Genes: SLC15A1 or SLC15A2

4474. Transport of HisGluGln, Extracellular (reversible) (HISGLUGLNt_REV)
   H+ [cytosol] + Histidyl-Glutamyl-Glutamine [cytosol] -> H+ [extracellular] + Histidyl-Glutamyl-Glutamine [extracellular]
   Genes: SLC15A1 or SLC15A2

4475. Transport of HisGlyLys, Extracellular (HISGLYLYSt)
   H+ [extracellular] + Histidyl-Lysyl-Lysine [extracellular] -> H+ [cytosol] + Histidyl-Lysyl-Lysine [cytosol]
   Genes: SLC15A1 or SLC15A2

4476. Transport of HisGlyLys, Extracellular (reversible) (HISGLYLYSt_REV)
   H+ [cytosol] + Histidyl-Lysyl-Lysine [cytosol] -> H+ [extracellular] + Histidyl-Lysyl-Lysine [extracellular]
   Genes: SLC15A1 or SLC15A2

4477. Transport of HisHisLys, Extracellular (HISHISLYSt)
   H+ [extracellular] + Histidyl-Histidyl-Lysine [extracellular] -> H+ [cytosol] + Histidyl-Histidyl-Lysine [cytosol]
   Genes: SLC15A1 or SLC15A2

4478. Transport of HisHisLys, Extracellular (reversible) (HISHISLYSt_REV)
   H+ [cytosol] + Histidyl-Histidyl-Lysine [cytosol] -> H+ [extracellular] + Histidyl-Histidyl-Lysine [extracellular]
   Genes: SLC15A1 or SLC15A2

4479. Transport of HisLysAla, Extracellular (HISLYSALAt)
   H+ [extracellular] + Histidyl-Lysyl-Alanine [extracellular] -> H+ [cytosol] + Histidyl-Lysyl-Alanine [cytosol]
   Genes: SLC15A1 or SLC15A2

4480. Transport of HisLysAla, Extracellular (reversible) (HISLYSALAt_REV)
   H+ [cytosol] + Histidyl-Lysyl-Alanine [cytosol] -> H+ [extracellular] + Histidyl-Lysyl-Alanine [extracellular]
   Genes: SLC15A1 or SLC15A2

4481. Transport of HisLysGlu, Extracellular (HISLYSGLUt)
   H+ [extracellular] + Histidyl-Lysyl-Glutamate [extracellular] -> H+ [cytosol] + Histidyl-Lysyl-Glutamate [cytosol]
   Genes: SLC15A1 or SLC15A2

4482. Transport of HisLysGlu, Extracellular (reversible) (HISLYSGLUt_REV)
   H+ [cytosol] + Histidyl-Lysyl-Glutamate [cytosol] -> H+ [extracellular] + Histidyl-Lysyl-Glutamate [extracellular]
   Genes: SLC15A1 or SLC15A2

4483. Transport of HisLysIle, Extracellular (HISLYSILEt)
   H+ [extracellular] + Histidyl-Lysyl-Isoleucine [extracellular] -> H+ [cytosol] + Histidyl-Lysyl-Isoleucine [cytosol]
   Genes: SLC15A1 or SLC15A2

4484. Transport of HisLysIle, Extracellular (reversible) (HISLYSILEt_REV)
   H+ [cytosol] + Histidyl-Lysyl-Isoleucine [cytosol] -> H+ [extracellular] + Histidyl-Lysyl-Isoleucine [extracellular]
   Genes: SLC15A1 or SLC15A2

4485. Transport of HisLysThr, Extracellular (HISLYSTHRt)
   H+ [extracellular] + Histidyl-Lysyl-Threonine [extracellular] -> H+ [cytosol] + Histidyl-Lysyl-Threonine [cytosol]
   Genes: SLC15A1 or SLC15A2

4486. Transport of HisLysThr, Extracellular (reversible) (HISLYSTHRt_REV)
   H+ [cytosol] + Histidyl-Lysyl-Threonine [cytosol] -> H+ [extracellular] + Histidyl-Lysyl-Threonine [extracellular]
   Genes: SLC15A1 or SLC15A2

4487. Transport of HisLysVal, Extracellular (HISLYSVALt)
   H+ [extracellular] + Histidyl-Lysyl-Valine [extracellular] -> H+ [cytosol] + Histidyl-Lysyl-Valine [cytosol]
   Genes: SLC15A1 or SLC15A2

4488. Transport of HisLysVal, Extracellular (reversible) (HISLYSVALt_REV)
   H+ [cytosol] + Histidyl-Lysyl-Valine [cytosol] -> H+ [extracellular] + Histidyl-Lysyl-Valine [extracellular]
   Genes: SLC15A1 or SLC15A2

4489. Transport of HisMet, Extracellular (HISMETt)
   H+ [extracellular] + Histidyl-Methionine [extracellular] -> H+ [cytosol] + Histidyl-Methionine [cytosol]
   Genes: SLC15A1 or SLC15A2

4490. Transport of HisMet, Extracellular (reversible) (HISMETt_REV)
   H+ [cytosol] + Histidyl-Methionine [cytosol] -> H+ [extracellular] + Histidyl-Methionine [extracellular]
   Genes: SLC15A1 or SLC15A2

4491. Transport of HisMetGln, Extracellular (HISMETGLNt)
   H+ [extracellular] + Histidyl-Methionyl-Glutamine [extracellular] -> H+ [cytosol] + Histidyl-Methionyl-Glutamine [cytosol]
   Genes: SLC15A1 or SLC15A2

4492. Transport of HisMetGln, Extracellular (reversible) (HISMETGLNt_REV)
   H+ [cytosol] + Histidyl-Methionyl-Glutamine [cytosol] -> H+ [extracellular] + Histidyl-Methionyl-Glutamine [extracellular]
   Genes: SLC15A1 or SLC15A2

4493. Transport of HisPheArg, Extracellular (HISPHEARGt)
   H+ [extracellular] + Histidyl-Phenylalanyl-Arginine [extracellular] -> H+ [cytosol] + Histidyl-Phenylalanyl-Arginine [cytosol]
   Genes: SLC15A1 or SLC15A2

4494. Transport of HisPheArg, Extracellular (reversible) (HISPHEARGt_REV)
   H+ [cytosol] + Histidyl-Phenylalanyl-Arginine [cytosol] -> H+ [extracellular] + Histidyl-Phenylalanyl-Arginine [extracellular]
   Genes: SLC15A1 or SLC15A2

4495. Transport of HisProLys, Extracellular (HISPROLYSt)
   H+ [extracellular] + Histidyl-Prolyl-Lysine [extracellular] -> H+ [cytosol] + Histidyl-Prolyl-Lysine [cytosol]
   Genes: SLC15A1 or SLC15A2

4496. Transport of HisProLys, Extracellular (reversible) (HISPROLYSt_REV)
   H+ [cytosol] + Histidyl-Prolyl-Lysine [cytosol] -> H+ [extracellular] + Histidyl-Prolyl-Lysine [extracellular]
   Genes: SLC15A1 or SLC15A2

4497. Transport of HisTrpHis, Extracellular (HISTRPHISt)
   H+ [extracellular] + Histidyl-Tryptophanyl-Histidine [extracellular] -> H+ [cytosol] + Histidyl-Tryptophanyl-Histidine [cytosol]
   Genes: SLC15A1 or SLC15A2

4498. Transport of HisTrpHis, Extracellular (reversible) (HISTRPHISt_REV)
   H+ [cytosol] + Histidyl-Tryptophanyl-Histidine [cytosol] -> H+ [extracellular] + Histidyl-Tryptophanyl-Histidine [extracellular]
   Genes: SLC15A1 or SLC15A2

4499. Transport of IleArgIle, Extracellular (ILEARGILEt)
   H+ [extracellular] + Isoleucyl-Arginyl-Isoleucine [extracellular] -> H+ [cytosol] + Isoleucyl-Arginyl-Isoleucine [cytosol]
   Genes: SLC15A1 or SLC15A2

4500. Transport of IleArgIle, Extracellular (reversible) (ILEARGILEt_REV)
   H+ [cytosol] + Isoleucyl-Arginyl-Isoleucine [cytosol] -> H+ [extracellular] + Isoleucyl-Arginyl-Isoleucine [extracellular]
   Genes: SLC15A1 or SLC15A2

4501. Transport of IleAsnHis, Extracellular (ILEASNHISt)
   H+ [extracellular] + Isoleucyl-Asparaginyl-Histidine [extracellular] -> H+ [cytosol] + Isoleucyl-Asparaginyl-Histidine [cytosol]
   Genes: SLC15A1 or SLC15A2

4502. Transport of IleAsnHis, Extracellular (reversible) (ILEASNHISt_REV)
   H+ [cytosol] + Isoleucyl-Asparaginyl-Histidine [cytosol] -> H+ [extracellular] + Isoleucyl-Asparaginyl-Histidine [extracellular]
   Genes: SLC15A1 or SLC15A2

4503. Transport of IleAsp, Extracellular (ILEASPt)
   H+ [extracellular] + Isolecyl-Aspartate [extracellular] -> H+ [cytosol] + Isolecyl-Aspartate [cytosol]
   Genes: SLC15A1 or SLC15A2

4504. Transport of IleAsp, Extracellular (reversible) (ILEASPt_REV)
   H+ [cytosol] + Isolecyl-Aspartate [cytosol] -> H+ [extracellular] + Isolecyl-Aspartate [extracellular]
   Genes: SLC15A1 or SLC15A2

4505. Transport of IleGlnGlu, Extracellular (ILEGLNGLUt)
   H+ [extracellular] + Isolecyl-Glutaminyl-Glutamate [extracellular] -> H+ [cytosol] + Isolecyl-Glutaminyl-Glutamate [cytosol]
   Genes: SLC15A1 or SLC15A2

4506. Transport of IleGlnGlu, Extracellular (reversible) (ILEGLNGLUt_REV)
   H+ [cytosol] + Isolecyl-Glutaminyl-Glutamate [cytosol] -> H+ [extracellular] + Isolecyl-Glutaminyl-Glutamate [extracellular]
   Genes: SLC15A1 or SLC15A2

4507. Transport of IleGlyArg, Extracellular (ILEGLYARGt)
   H+ [extracellular] + Isolecyl-Glycyl-Arginine [extracellular] -> H+ [cytosol] + Isolecyl-Glycyl-Arginine [cytosol]
   Genes: SLC15A1 or SLC15A2

4508. Transport of IleGlyArg, Extracellular (reversible) (ILEGLYARGt_REV)
   H+ [cytosol] + Isolecyl-Glycyl-Arginine [cytosol] -> H+ [extracellular] + Isolecyl-Glycyl-Arginine [extracellular]
   Genes: SLC15A1 or SLC15A2

4509. Transport of IleProLys, Extracellular (ILEPROLYSt)
   H+ [extracellular] + Isolecyl-Prolyl-Lysine [extracellular] -> H+ [cytosol] + Isolecyl-Prolyl-Lysine [cytosol]
   Genes: SLC15A1 or SLC15A2

4510. Transport of IleProLys, Extracellular (reversible) (ILEPROLYSt_REV)
   H+ [cytosol] + Isolecyl-Prolyl-Lysine [cytosol] -> H+ [extracellular] + Isolecyl-Prolyl-Lysine [extracellular]
   Genes: SLC15A1 or SLC15A2

4511. Transport of IleSerArg, Extracellular (ILESERARGt)
   H+ [extracellular] + Isolecyl-Seryl-Arginine [extracellular] -> H+ [cytosol] + Isolecyl-Seryl-Arginine [cytosol]
   Genes: SLC15A1 or SLC15A2

4512. Transport of IleSerArg, Extracellular (reversible) (ILESERARGt_REV)
   H+ [cytosol] + Isolecyl-Seryl-Arginine [cytosol] -> H+ [extracellular] + Isolecyl-Seryl-Arginine [extracellular]
   Genes: SLC15A1 or SLC15A2

4513. Transport of IleTrptyr, Extracellular (ILETRPTYRt)
   H+ [extracellular] + Isolecyl-Tryptophanyl-Tyrosine [extracellular] -> H+ [cytosol] + Isolecyl-Tryptophanyl-Tyrosine [cytosol]
   Genes: SLC15A1 or SLC15A2

4514. Transport of IleTrptyr, Extracellular (reversible) (ILETRPTYRt_REV)
   H+ [cytosol] + Isolecyl-Tryptophanyl-Tyrosine [cytosol] -> H+ [extracellular] + Isolecyl-Tryptophanyl-Tyrosine [extracellular]
   Genes: SLC15A1 or SLC15A2

4515. Transport of LeuAlaArg, Extracellular (LEUALAARGt)
   H+ [extracellular] + Leucyl-Alanyl-Arginine [extracellular] -> H+ [cytosol] + Leucyl-Alanyl-Arginine [cytosol]
   Genes: SLC15A1 or SLC15A2

4516. Transport of LeuAlaArg, Extracellular (reversible) (LEUALAARGt_REV)
   H+ [cytosol] + Leucyl-Alanyl-Arginine [cytosol] -> H+ [extracellular] + Leucyl-Alanyl-Arginine [extracellular]
   Genes: SLC15A1 or SLC15A2

4517. Transport of LeuAsnAsp, Extracellular (LEUASNASPt)
   H+ [extracellular] + Leucyl-Asparaginyl-Aspartate [extracellular] -> H+ [cytosol] + Leucyl-Asparaginyl-Aspartate [cytosol]
   Genes: SLC15A1 or SLC15A2

4518. Transport of LeuAsnAsp, Extracellular (reversible) (LEUASNASPt_REV)
   H+ [cytosol] + Leucyl-Asparaginyl-Aspartate [cytosol] -> H+ [extracellular] + Leucyl-Asparaginyl-Aspartate [extracellular]
   Genes: SLC15A1 or SLC15A2

4519. Transport of LeuAspLys, Extracellular (LEUASPLYSt)
   H+ [extracellular] + Leucyl-Aspartyl-Lysine [extracellular] -> H+ [cytosol] + Leucyl-Aspartyl-Lysine [cytosol]
   Genes: SLC15A1 or SLC15A2

4520. Transport of LeuAspLys, Extracellular (reversible) (LEUASPLYSt_REV)
   H+ [cytosol] + Leucyl-Aspartyl-Lysine [cytosol] -> H+ [extracellular] + Leucyl-Aspartyl-Lysine [extracellular]
   Genes: SLC15A1 or SLC15A2

4521. Transport of LeuLeuTrp, Extracellular (LEULEUTRPt)
   H+ [extracellular] + Leucyl-Leucyl-Tryptophan [extracellular] -> H+ [cytosol] + Leucyl-Leucyl-Tryptophan [cytosol]
   Genes: SLC15A1 or SLC15A2

4522. Transport of LeuLeuTrp, Extracellular (reversible) (LEULEUTRPt_REV)
   H+ [cytosol] + Leucyl-Leucyl-Tryptophan [cytosol] -> H+ [extracellular] + Leucyl-Leucyl-Tryptophan [extracellular]
   Genes: SLC15A1 or SLC15A2

4523. Transport of LeuPro, Extracellular (LEUPROt)
   H+ [extracellular] + Leucyl-Proline [extracellular] -> H+ [cytosol] + Leucyl-Proline [cytosol]
   Genes: SLC15A1 or SLC15A2

4524. Transport of LeuPro, Extracellular (reversible) (LEUPROt_REV)
   H+ [cytosol] + Leucyl-Proline [cytosol] -> H+ [extracellular] + Leucyl-Proline [extracellular]
   Genes: SLC15A1 or SLC15A2

4525. Transport of LeuProArg, Extracellular (LEUPROARGt)
   H+ [extracellular] + Leucyl-Prolyl-Arginine [extracellular] -> H+ [cytosol] + Leucyl-Prolyl-Arginine [cytosol]
   Genes: SLC15A1 or SLC15A2

4526. Transport of LeuProArg, Extracellular (reversible) (LEUPROARGt_REV)
   H+ [cytosol] + Leucyl-Prolyl-Arginine [cytosol] -> H+ [extracellular] + Leucyl-Prolyl-Arginine [extracellular]
   Genes: SLC15A1 or SLC15A2

4527. Transport of LeuSerTrp, Extracellular (LEUSERTRPt)
   H+ [extracellular] + Leucyl-Seryl-Tryptophan [extracellular] -> H+ [cytosol] + Leucyl-Seryl-Tryptophan [cytosol]
   Genes: SLC15A1 or SLC15A2

4528. Transport of LeuSerTrp, Extracellular (reversible) (LEUSERTRPt_REV)
   H+ [cytosol] + Leucyl-Seryl-Tryptophan [cytosol] -> H+ [extracellular] + Leucyl-Seryl-Tryptophan [extracellular]
   Genes: SLC15A1 or SLC15A2

4529. Transport of LeuTrp, Extracellular (LEUTRPt)
   H+ [extracellular] + Leucyl-Tryptophan [extracellular] -> H+ [cytosol] + Leucyl-Tryptophan [cytosol]
   Genes: SLC15A1 or SLC15A2

4530. Transport of LeuTrp, Extracellular (reversible) (LEUTRPt_REV)
   H+ [cytosol] + Leucyl-Tryptophan [cytosol] -> H+ [extracellular] + Leucyl-Tryptophan [extracellular]
   Genes: SLC15A1 or SLC15A2

4531. Transport of LeuTrpArg, Extracellular (LEUTRPARGt)
   H+ [extracellular] + Leucyl-Tryptophanyl-Arginine [extracellular] -> H+ [cytosol] + Leucyl-Tryptophanyl-Arginine [cytosol]
   Genes: SLC15A1 or SLC15A2

4532. Transport of LeuTrpArg, Extracellular (reversible) (LEUTRPARGt_REV)
   H+ [cytosol] + Leucyl-Tryptophanyl-Arginine [cytosol] -> H+ [extracellular] + Leucyl-Tryptophanyl-Arginine [extracellular]
   Genes: SLC15A1 or SLC15A2

4533. Transport of Leutyrtyr, Extracellular (LEUTYRTYRt)
   H+ [extracellular] + Leucyl-Tyrosyl-Tyrosine [extracellular] -> H+ [cytosol] + Leucyl-Tyrosyl-Tyrosine [cytosol]
   Genes: SLC15A1 or SLC15A2

4534. Transport of Leutyrtyr, Extracellular (reversible) (LEUTYRTYRt_REV)
   H+ [cytosol] + Leucyl-Tyrosyl-Tyrosine [cytosol] -> H+ [extracellular] + Leucyl-Tyrosyl-Tyrosine [extracellular]
   Genes: SLC15A1 or SLC15A2

4535. Transport of LeuVal, Extracellular (LEUVALt)
   H+ [extracellular] + Leucyl-Valine [extracellular] -> H+ [cytosol] + Leucyl-Valine [cytosol]
   Genes: SLC15A1 or SLC15A2

4536. Transport of LeuVal, Extracellular (reversible) (LEUVALt_REV)
   H+ [cytosol] + Leucyl-Valine [cytosol] -> H+ [extracellular] + Leucyl-Valine [extracellular]
   Genes: SLC15A1 or SLC15A2

4537. Transport of LysArgLeu, Extracellular (LYSARGLEUt)
   H+ [extracellular] + Lysyl-Arginyl-Leucine [extracellular] -> H+ [cytosol] + Lysyl-Arginyl-Leucine [cytosol]
   Genes: SLC15A1 or SLC15A2

4538. Transport of LysArgLeu, Extracellular (reversible) (LYSARGLEUt_REV)
   H+ [cytosol] + Lysyl-Arginyl-Leucine [cytosol] -> H+ [extracellular] + Lysyl-Arginyl-Leucine [extracellular]
   Genes: SLC15A1 or SLC15A2

4539. Transport of LysCysHis, Extracellular (LYSCYSHISt)
   H+ [extracellular] + Lysyl-Cysteinyl-Histidine [extracellular] -> H+ [cytosol] + Lysyl-Cysteinyl-Histidine [cytosol]
   Genes: SLC15A1 or SLC15A2

4540. Transport of LysCysHis, Extracellular (reversible) (LYSCYSHISt_REV)
   H+ [cytosol] + Lysyl-Cysteinyl-Histidine [cytosol] -> H+ [extracellular] + Lysyl-Cysteinyl-Histidine [extracellular]
   Genes: SLC15A1 or SLC15A2

4541. Transport of LysGlnPhe, Extracellular (LYSGLNPHEt)
   H+ [extracellular] + Lysyl-Glutaminyl-Phenylalanine [extracellular] -> H+ [cytosol] + Lysyl-Glutaminyl-Phenylalanine [cytosol]
   Genes: SLC15A1 or SLC15A2

4542. Transport of LysGlnPhe, Extracellular (reversible) (LYSGLNPHEt_REV)
   H+ [cytosol] + Lysyl-Glutaminyl-Phenylalanine [cytosol] -> H+ [extracellular] + Lysyl-Glutaminyl-Phenylalanine [extracellular]
   Genes: SLC15A1 or SLC15A2

4543. Transport of LysGluGlu, Extracellular (LYSGLUGLUt)
   H+ [extracellular] + Lysyl-Glutamyl-Glutamate [extracellular] -> H+ [cytosol] + Lysyl-Glutamyl-Glutamate [cytosol]
   Genes: SLC15A1 or SLC15A2

4544. Transport of LysGluGlu, Extracellular (reversible) (LYSGLUGLUt_REV)
   H+ [cytosol] + Lysyl-Glutamyl-Glutamate [cytosol] -> H+ [extracellular] + Lysyl-Glutamyl-Glutamate [extracellular]
   Genes: SLC15A1 or SLC15A2

4545. Transport of LysLysLys, Extracellular (LYSLYSLYSt)
   H+ [extracellular] + Lysyl-Lysyl-Lysine [extracellular] -> H+ [cytosol] + Lysyl-Lysyl-Lysine [cytosol]
   Genes: SLC15A1 or SLC15A2

4546. Transport of LysLysLys, Extracellular (reversible) (LYSLYSLYSt_REV)
   H+ [cytosol] + Lysyl-Lysyl-Lysine [cytosol] -> H+ [extracellular] + Lysyl-Lysyl-Lysine [extracellular]
   Genes: SLC15A1 or SLC15A2

4547. Transport of LysPheIle, Extracellular (LYSPHEILEt)
   H+ [extracellular] + Lysyl-Phenylalanyl-Isoleucine [extracellular] -> H+ [cytosol] + Lysyl-Phenylalanyl-Isoleucine [cytosol]
   Genes: SLC15A1 or SLC15A2

4548. Transport of LysPheIle, Extracellular (reversible) (LYSPHEILEt_REV)
   H+ [cytosol] + Lysyl-Phenylalanyl-Isoleucine [cytosol] -> H+ [extracellular] + Lysyl-Phenylalanyl-Isoleucine [extracellular]
   Genes: SLC15A1 or SLC15A2

4549. Transport of LysTrpArg, Extracellular (LYSTRPARGt)
   H+ [extracellular] + Lysyl-Tryptophanyl-Arginine [extracellular] -> H+ [cytosol] + Lysyl-Tryptophanyl-Arginine [cytosol]
   Genes: SLC15A1 or SLC15A2

4550. Transport of LysTrpArg, Extracellular (reversible) (LYSTRPARGt_REV)
   H+ [cytosol] + Lysyl-Tryptophanyl-Arginine [cytosol] -> H+ [extracellular] + Lysyl-Tryptophanyl-Arginine [extracellular]
   Genes: SLC15A1 or SLC15A2

4551. Transport of LystyrIle, Extracellular (LYSTYRILEt)
   H+ [extracellular] + Lysyl-Tyrosyl-Isoleucine [extracellular] -> H+ [cytosol] + Lysyl-Tyrosyl-Isoleucine [cytosol]
   Genes: SLC15A1 or SLC15A2

4552. Transport of LystyrIle, Extracellular (reversible) (LYSTYRILEt_REV)
   H+ [cytosol] + Lysyl-Tyrosyl-Isoleucine [cytosol] -> H+ [extracellular] + Lysyl-Tyrosyl-Isoleucine [extracellular]
   Genes: SLC15A1 or SLC15A2

4553. Transport of LysValPhe, Extracellular (LYSVALPHEt)
   H+ [extracellular] + Lysyl-Valyl-Phenylalanine [extracellular] -> H+ [cytosol] + Lysyl-Valyl-Phenylalanine [cytosol]
   Genes: SLC15A1 or SLC15A2

4554. Transport of LysValPhe, Extracellular (reversible) (LYSVALPHEt_REV)
   H+ [cytosol] + Lysyl-Valyl-Phenylalanine [cytosol] -> H+ [extracellular] + Lysyl-Valyl-Phenylalanine [extracellular]
   Genes: SLC15A1 or SLC15A2

4555. Transport of LysValTrp, Extracellular (LYSVALTRPt)
   H+ [extracellular] + Lysyl-Valyl-Tryptophan [extracellular] -> H+ [cytosol] + Lysyl-Valyl-Tryptophan [cytosol]
   Genes: SLC15A1 or SLC15A2

4556. Transport of LysValTrp, Extracellular (reversible) (LYSVALTRPt_REV)
   H+ [cytosol] + Lysyl-Valyl-Tryptophan [cytosol] -> H+ [extracellular] + Lysyl-Valyl-Tryptophan [extracellular]
   Genes: SLC15A1 or SLC15A2

4557. Transport of MetArgLeu, Extracellular (METARGLEUt)
   H+ [extracellular] + Methionyl-Arginyl-Leucine [extracellular] -> H+ [cytosol] + Methionyl-Arginyl-Leucine [cytosol]
   Genes: SLC15A1 or SLC15A2

4558. Transport of MetArgLeu, Extracellular (reversible) (METARGLEUt_REV)
   H+ [cytosol] + Methionyl-Arginyl-Leucine [cytosol] -> H+ [extracellular] + Methionyl-Arginyl-Leucine [extracellular]
   Genes: SLC15A1 or SLC15A2

4559. Transport of MetAsntyr, Extracellular (METASNTYRt)
   H+ [extracellular] + Methionyl-Asparaginyl-Tyrosine [extracellular] -> H+ [cytosol] + Methionyl-Asparaginyl-Tyrosine [cytosol]
   Genes: SLC15A1 or SLC15A2

4560. Transport of MetAsntyr, Extracellular (reversible) (METASNTYRt_REV)
   H+ [cytosol] + Methionyl-Asparaginyl-Tyrosine [cytosol] -> H+ [extracellular] + Methionyl-Asparaginyl-Tyrosine [extracellular]
   Genes: SLC15A1 or SLC15A2

4561. Transport of MetGlntyr, Extracellular (METGLNTYRt)
   H+ [extracellular] + Methionyl-Glutaminyl-Tyrosine [extracellular] -> H+ [cytosol] + Methionyl-Glutaminyl-Tyrosine [cytosol]
   Genes: SLC15A1 or SLC15A2

4562. Transport of MetGlntyr, Extracellular (reversible) (METGLNTYRt_REV)
   H+ [cytosol] + Methionyl-Glutaminyl-Tyrosine [cytosol] -> H+ [extracellular] + Methionyl-Glutaminyl-Tyrosine [extracellular]
   Genes: SLC15A1 or SLC15A2

4563. Transport of MetGlyArg, Extracellular (METGLYARGt)
   H+ [extracellular] + Methionyl-Glycyl-Arginine [extracellular] -> H+ [cytosol] + Methionyl-Glycyl-Arginine [cytosol]
   Genes: SLC15A1 or SLC15A2

4564. Transport of MetGlyArg, Extracellular (reversible) (METGLYARGt_REV)
   H+ [cytosol] + Methionyl-Glycyl-Arginine [cytosol] -> H+ [extracellular] + Methionyl-Glycyl-Arginine [extracellular]
   Genes: SLC15A1 or SLC15A2

4565. Transport of MetHisLys, Extracellular (METHISLYSt)
   H+ [extracellular] + Methionyl-Histidyl-Lysine [extracellular] -> H+ [cytosol] + Methionyl-Histidyl-Lysine [cytosol]
   Genes: SLC15A1 or SLC15A2

4566. Transport of MetHisLys, Extracellular (reversible) (METHISLYSt_REV)
   H+ [cytosol] + Methionyl-Histidyl-Lysine [cytosol] -> H+ [extracellular] + Methionyl-Histidyl-Lysine [extracellular]
   Genes: SLC15A1 or SLC15A2

4567. Transport of MetMetIle, Extracellular (METMETILEt)
   H+ [extracellular] + Methionyl-Methionyl-Isoleucine [extracellular] -> H+ [cytosol] + Methionyl-Methionyl-Isoleucine [cytosol]
   Genes: SLC15A1 or SLC15A2

4568. Transport of MetMetIle, Extracellular (reversible) (METMETILEt_REV)
   H+ [cytosol] + Methionyl-Methionyl-Isoleucine [cytosol] -> H+ [extracellular] + Methionyl-Methionyl-Isoleucine [extracellular]
   Genes: SLC15A1 or SLC15A2

4569. Transport of MetPheArg, Extracellular (METPHEARGt)
   H+ [extracellular] + Methionyl-Phenylalanyl-Arginine [extracellular] -> H+ [cytosol] + Methionyl-Phenylalanyl-Arginine [cytosol]
   Genes: SLC15A1 or SLC15A2

4570. Transport of MetPheArg, Extracellular (reversible) (METPHEARGt_REV)
   H+ [cytosol] + Methionyl-Phenylalanyl-Arginine [cytosol] -> H+ [extracellular] + Methionyl-Phenylalanyl-Arginine [extracellular]
   Genes: SLC15A1 or SLC15A2

4571. Transport of MetTrpPhe, Extracellular (METTRPPHEt)
   H+ [extracellular] + Methionyl-Tryptophanyl-Phenylalanine [extracellular] -> H+ [cytosol] + Methionyl-Tryptophanyl-Phenylalanine [cytosol]
   Genes: SLC15A1 or SLC15A2

4572. Transport of MetTrpPhe, Extracellular (reversible) (METTRPPHEt_REV)
   H+ [cytosol] + Methionyl-Tryptophanyl-Phenylalanine [cytosol] -> H+ [extracellular] + Methionyl-Tryptophanyl-Phenylalanine [extracellular]
   Genes: SLC15A1 or SLC15A2

4573. Transport of PheAsnMet, Extracellular (PHEASNMETt)
   H+ [extracellular] + Phenylalanyl-Asparaginyl-Methionine [extracellular] -> H+ [cytosol] + Phenylalanyl-Asparaginyl-Methionine [cytosol]
   Genes: SLC15A1 or SLC15A2

4574. Transport of PheAsnMet, Extracellular (reversible) (PHEASNMETt_REV)
   H+ [cytosol] + Phenylalanyl-Asparaginyl-Methionine [cytosol] -> H+ [extracellular] + Phenylalanyl-Asparaginyl-Methionine [extracellular]
   Genes: SLC15A1 or SLC15A2

4575. Transport of PheAsp, Extracellular (PHEASPt)
   H+ [extracellular] + Phenylalanyl-Aspartate [extracellular] -> H+ [cytosol] + Phenylalanyl-Aspartate [cytosol]
   Genes: SLC15A1 or SLC15A2

4576. Transport of PheAsp, Extracellular (reversible) (PHEASPt_REV)
   H+ [cytosol] + Phenylalanyl-Aspartate [cytosol] -> H+ [extracellular] + Phenylalanyl-Aspartate [extracellular]
   Genes: SLC15A1 or SLC15A2

4577. Transport of PheGlnPhe, Extracellular (PHEGLNPHEt)
   H+ [extracellular] + Phenylalanyl-Glutaminyl-Phenylalanine [extracellular] -> H+ [cytosol] + Phenylalanyl-Glutaminyl-Phenylalanine [cytosol]
   Genes: SLC15A1 or SLC15A2

4578. Transport of PheGlnPhe, Extracellular (reversible) (PHEGLNPHEt_REV)
   H+ [cytosol] + Phenylalanyl-Glutaminyl-Phenylalanine [cytosol] -> H+ [extracellular] + Phenylalanyl-Glutaminyl-Phenylalanine [extracellular]
   Genes: SLC15A1 or SLC15A2

4579. Transport of PheLeu, Extracellular (PHELEUt)
   H+ [extracellular] + Phenylalanyl-Leucine [extracellular] -> H+ [cytosol] + Phenylalanyl-Leucine [cytosol]
   Genes: SLC15A1 or SLC15A2

4580. Transport of PheLeu, Extracellular (reversible) (PHELEUt_REV)
   H+ [cytosol] + Phenylalanyl-Leucine [cytosol] -> H+ [extracellular] + Phenylalanyl-Leucine [extracellular]
   Genes: SLC15A1 or SLC15A2

4581. Transport of PheLeuAsp, Extracellular (PHELEUASPt)
   H+ [extracellular] + Phenylalanyl-Leucyl-Aspartate [extracellular] -> H+ [cytosol] + Phenylalanyl-Leucyl-Aspartate [cytosol]
   Genes: SLC15A1 or SLC15A2

4582. Transport of PheLeuAsp, Extracellular (reversible) (PHELEUASPt_REV)
   H+ [cytosol] + Phenylalanyl-Leucyl-Aspartate [cytosol] -> H+ [extracellular] + Phenylalanyl-Leucyl-Aspartate [extracellular]
   Genes: SLC15A1 or SLC15A2

4583. Transport of PheLeuHis, Extracellular (PHELEUHISt)
   H+ [extracellular] + Phenylalanyl-Leucyl-Histidine [extracellular] -> H+ [cytosol] + Phenylalanyl-Leucyl-Histidine [cytosol]
   Genes: SLC15A1 or SLC15A2

4584. Transport of PheLeuHis, Extracellular (reversible) (PHELEUHISt_REV)
   H+ [cytosol] + Phenylalanyl-Leucyl-Histidine [cytosol] -> H+ [extracellular] + Phenylalanyl-Leucyl-Histidine [extracellular]
   Genes: SLC15A1 or SLC15A2

4585. Transport of PheLysAla, Extracellular (PHELYSALAt)
   H+ [extracellular] + Phenylalanyl-Lysyl-Alanine [extracellular] -> H+ [cytosol] + Phenylalanyl-Lysyl-Alanine [cytosol]
   Genes: SLC15A1 or SLC15A2

4586. Transport of PheLysAla, Extracellular (reversible) (PHELYSALAt_REV)
   H+ [cytosol] + Phenylalanyl-Lysyl-Alanine [cytosol] -> H+ [extracellular] + Phenylalanyl-Lysyl-Alanine [extracellular]
   Genes: SLC15A1 or SLC15A2

4587. Transport of PheLysPro, Extracellular (PHELYSPROt)
   H+ [extracellular] + Phenylalanyl-Lysyl-Proline [extracellular] -> H+ [cytosol] + Phenylalanyl-Lysyl-Proline [cytosol]
   Genes: SLC15A1 or SLC15A2

4588. Transport of PheLysPro, Extracellular (reversible) (PHELYSPROt_REV)
   H+ [cytosol] + Phenylalanyl-Lysyl-Proline [cytosol] -> H+ [extracellular] + Phenylalanyl-Lysyl-Proline [extracellular]
   Genes: SLC15A1 or SLC15A2

4589. Transport of PhePhe, Extracellular (PHEPHEt)
   H+ [extracellular] + Phenylalanyl-Phenylalanine [extracellular] -> H+ [cytosol] + Phenylalanyl-Phenylalanine [cytosol]
   Genes: SLC15A1 or SLC15A2

4590. Transport of PhePhe, Extracellular (reversible) (PHEPHEt_REV)
   H+ [cytosol] + Phenylalanyl-Phenylalanine [cytosol] -> H+ [extracellular] + Phenylalanyl-Phenylalanine [extracellular]
   Genes: SLC15A1 or SLC15A2

4591. Transport of PhePheAsn, Extracellular (PHEPHEASNt)
   H+ [extracellular] + Phenylalanyl-Phenylalaninyl-Asparagine [extracellular] -> H+ [cytosol] + Phenylalanyl-Phenylalaninyl-Asparagine [cytosol]
   Genes: SLC15A1 or SLC15A2

4592. Transport of PhePheAsn, Extracellular (reversible) (PHEPHEASNt_REV)
   H+ [cytosol] + Phenylalanyl-Phenylalaninyl-Asparagine [cytosol] -> H+ [extracellular] + Phenylalanyl-Phenylalaninyl-Asparagine [extracellular]
   Genes: SLC15A1 or SLC15A2

4593. Transport of PhePheThr, Extracellular (PHEPHETHRt)
   H+ [extracellular] + Phenylalanyl-Phenylalaninyl-Threonine [extracellular] -> H+ [cytosol] + Phenylalanyl-Phenylalaninyl-Threonine [cytosol]
   Genes: SLC15A1 or SLC15A2

4594. Transport of PhePheThr, Extracellular (reversible) (PHEPHETHRt_REV)
   H+ [cytosol] + Phenylalanyl-Phenylalaninyl-Threonine [cytosol] -> H+ [extracellular] + Phenylalanyl-Phenylalaninyl-Threonine [extracellular]
   Genes: SLC15A1 or SLC15A2

4595. Transport of PheProArg, Extracellular (PHEPROARGt)
   H+ [extracellular] + Phenylalanyl-Prolyl-Arginine [extracellular] -> H+ [cytosol] + Phenylalanyl-Prolyl-Arginine [cytosol]
   Genes: SLC15A1 or SLC15A2

4596. Transport of PheProArg, Extracellular (reversible) (PHEPROARGt_REV)
   H+ [cytosol] + Phenylalanyl-Prolyl-Arginine [cytosol] -> H+ [extracellular] + Phenylalanyl-Prolyl-Arginine [extracellular]
   Genes: SLC15A1 or SLC15A2

4597. Transport of PheSerTrp, Extracellular (PHESERTRPt)
   H+ [extracellular] + Phenylalanyl-Seryl-Tryptophan [extracellular] -> H+ [cytosol] + Phenylalanyl-Seryl-Tryptophan [cytosol]
   Genes: SLC15A1 or SLC15A2

4598. Transport of PheSerTrp, Extracellular (reversible) (PHESERTRPt_REV)
   H+ [cytosol] + Phenylalanyl-Seryl-Tryptophan [cytosol] -> H+ [extracellular] + Phenylalanyl-Seryl-Tryptophan [extracellular]
   Genes: SLC15A1 or SLC15A2

4599. Transport of PheThrLys, Extracellular (PHETHRLYSt)
   H+ [extracellular] + Phenylalanyl-Threonyl-Lysine [extracellular] -> H+ [cytosol] + Phenylalanyl-Threonyl-Lysine [cytosol]
   Genes: SLC15A1 or SLC15A2

4600. Transport of PheThrLys, Extracellular (reversible) (PHETHRLYSt_REV)
   H+ [cytosol] + Phenylalanyl-Threonyl-Lysine [cytosol] -> H+ [extracellular] + Phenylalanyl-Threonyl-Lysine [extracellular]
   Genes: SLC15A1 or SLC15A2

4601. Transport of PheTrpLeu, Extracellular (PHETRPLEUt)
   H+ [extracellular] + Phenylalanyl-Tryptophanyl-Leucine [extracellular] -> H+ [cytosol] + Phenylalanyl-Tryptophanyl-Leucine [cytosol]
   Genes: SLC15A1 or SLC15A2

4602. Transport of PheTrpLeu, Extracellular (reversible) (PHETRPLEUt_REV)
   H+ [cytosol] + Phenylalanyl-Tryptophanyl-Leucine [cytosol] -> H+ [extracellular] + Phenylalanyl-Tryptophanyl-Leucine [extracellular]
   Genes: SLC15A1 or SLC15A2

4603. Transport of Phetyr, Extracellular (PHETYRt)
   H+ [extracellular] + Phenylalanyl-Tyrosine [extracellular] -> H+ [cytosol] + Phenylalanyl-Tyrosine [cytosol]
   Genes: SLC15A1 or SLC15A2

4604. Transport of Phetyr, Extracellular (reversible) (PHETYRt_REV)
   H+ [cytosol] + Phenylalanyl-Tyrosine [cytosol] -> H+ [extracellular] + Phenylalanyl-Tyrosine [extracellular]
   Genes: SLC15A1 or SLC15A2

4605. Transport of PhetyrGln, Extracellular (PHETYRGLNt)
   H+ [extracellular] + Phenylalanyl-Tyrosinyl-Glutamine [extracellular] -> H+ [cytosol] + Phenylalanyl-Tyrosinyl-Glutamine [cytosol]
   Genes: SLC15A1 or SLC15A2

4606. Transport of PhetyrGln, Extracellular (reversible) (PHETYRGLNt_REV)
   H+ [cytosol] + Phenylalanyl-Tyrosinyl-Glutamine [cytosol] -> H+ [extracellular] + Phenylalanyl-Tyrosinyl-Glutamine [extracellular]
   Genes: SLC15A1 or SLC15A2

4607. Transport of PhetyrLys, Extracellular (PHETYRLYSt)
   H+ [extracellular] + Phenylalanyl-Tyrosinyl-Lysine [extracellular] -> H+ [cytosol] + Phenylalanyl-Tyrosinyl-Lysine [cytosol]
   Genes: SLC15A1 or SLC15A2

4608. Transport of PhetyrLys, Extracellular (reversible) (PHETYRLYSt_REV)
   H+ [cytosol] + Phenylalanyl-Tyrosinyl-Lysine [cytosol] -> H+ [extracellular] + Phenylalanyl-Tyrosinyl-Lysine [extracellular]
   Genes: SLC15A1 or SLC15A2

4609. Transport of ProArgAsp, Extracellular (PROARGASPt)
   H+ [extracellular] + Prolyl-Arginyl-Aspartate [extracellular] -> H+ [cytosol] + Prolyl-Arginyl-Aspartate [cytosol]
   Genes: SLC15A1 or SLC15A2

4610. Transport of ProArgAsp, Extracellular (reversible) (PROARGASPt_REV)
   H+ [cytosol] + Prolyl-Arginyl-Aspartate [cytosol] -> H+ [extracellular] + Prolyl-Arginyl-Aspartate [extracellular]
   Genes: SLC15A1 or SLC15A2

4611. Transport of ProArgCys, Extracellular (PROARGCYSt)
   H+ [extracellular] + Prolyl-Arginyl-Cysteine [extracellular] -> H+ [cytosol] + Prolyl-Arginyl-Cysteine [cytosol]
   Genes: SLC15A1 or SLC15A2

4612. Transport of ProArgCys, Extracellular (reversible) (PROARGCYSt_REV)
   H+ [cytosol] + Prolyl-Arginyl-Cysteine [cytosol] -> H+ [extracellular] + Prolyl-Arginyl-Cysteine [extracellular]
   Genes: SLC15A1 or SLC15A2

4613. Transport of ProAsnCys, Extracellular (PROASNCYSt)
   H+ [extracellular] + Prolyl-Asparaginyl-Cysteine [extracellular] -> H+ [cytosol] + Prolyl-Asparaginyl-Cysteine [cytosol]
   Genes: SLC15A1 or SLC15A2

4614. Transport of ProAsnCys, Extracellular (reversible) (PROASNCYSt_REV)
   H+ [cytosol] + Prolyl-Asparaginyl-Cysteine [cytosol] -> H+ [extracellular] + Prolyl-Asparaginyl-Cysteine [extracellular]
   Genes: SLC15A1 or SLC15A2

4615. Transport of ProCys, Extracellular (PROCYSt)
   H+ [extracellular] + Prolyl-Cysteine [extracellular] -> H+ [cytosol] + Prolyl-Cysteine [cytosol]
   Genes: SLC15A1 or SLC15A2

4616. Transport of ProCys, Extracellular (reversible) (PROCYSt_REV)
   H+ [cytosol] + Prolyl-Cysteine [cytosol] -> H+ [extracellular] + Prolyl-Cysteine [extracellular]
   Genes: SLC15A1 or SLC15A2

4617. Transport of ProGlnPro, Extracellular (PROGLNPROt)
   H+ [extracellular] + Prolyl-Glutaminyl-Proline [extracellular] -> H+ [cytosol] + Prolyl-Glutaminyl-Proline [cytosol]
   Genes: SLC15A1 or SLC15A2

4618. Transport of ProGlnPro, Extracellular (reversible) (PROGLNPROt_REV)
   H+ [cytosol] + Prolyl-Glutaminyl-Proline [cytosol] -> H+ [extracellular] + Prolyl-Glutaminyl-Proline [extracellular]
   Genes: SLC15A1 or SLC15A2

4619. Transport of ProGluLys, Extracellular (PROGLULYSt)
   H+ [extracellular] + Prolyl-Glutamatsyl-Lysine [extracellular] -> H+ [cytosol] + Prolyl-Glutamatsyl-Lysine [cytosol]
   Genes: SLC15A1 or SLC15A2

4620. Transport of ProGluLys, Extracellular (reversible) (PROGLULYSt_REV)
   H+ [cytosol] + Prolyl-Glutamatsyl-Lysine [cytosol] -> H+ [extracellular] + Prolyl-Glutamatsyl-Lysine [extracellular]
   Genes: SLC15A1 or SLC15A2

4621. Transport of ProHis, Extracellular (PROHISt)
   H+ [extracellular] + Prolyl-Histidine [extracellular] -> H+ [cytosol] + Prolyl-Histidine [cytosol]
   Genes: SLC15A1 or SLC15A2

4622. Transport of ProHis, Extracellular (reversible) (PROHISt_REV)
   H+ [cytosol] + Prolyl-Histidine [cytosol] -> H+ [extracellular] + Prolyl-Histidine [extracellular]
   Genes: SLC15A1 or SLC15A2

4623. Transport of ProHistyr, Extracellular (PROHISTYRt)
   H+ [extracellular] + Prolyl-Histidyl-Tyrosine [extracellular] -> H+ [cytosol] + Prolyl-Histidyl-Tyrosine [cytosol]
   Genes: SLC15A1 or SLC15A2

4624. Transport of ProHistyr, Extracellular (reversible) (PROHISTYRt_REV)
   H+ [cytosol] + Prolyl-Histidyl-Tyrosine [cytosol] -> H+ [extracellular] + Prolyl-Histidyl-Tyrosine [extracellular]
   Genes: SLC15A1 or SLC15A2

4625. Transport of ProLeuArg, Extracellular (PROLEUARGt)
   H+ [extracellular] + Prolyl-Leucyl-Arginine [extracellular] -> H+ [cytosol] + Prolyl-Leucyl-Arginine [cytosol]
   Genes: SLC15A1 or SLC15A2

4626. Transport of ProLeuArg, Extracellular (reversible) (PROLEUARGt_REV)
   H+ [cytosol] + Prolyl-Leucyl-Arginine [cytosol] -> H+ [extracellular] + Prolyl-Leucyl-Arginine [extracellular]
   Genes: SLC15A1 or SLC15A2

4627. Transport of ProLysPro, Extracellular (PROLYSPROt)
   H+ [extracellular] + Prolyl-Lysyl-Proline [extracellular] -> H+ [cytosol] + Prolyl-Lysyl-Proline [cytosol]
   Genes: SLC15A1 or SLC15A2

4628. Transport of ProLysPro, Extracellular (reversible) (PROLYSPROt_REV)
   H+ [cytosol] + Prolyl-Lysyl-Proline [cytosol] -> H+ [extracellular] + Prolyl-Lysyl-Proline [extracellular]
   Genes: SLC15A1 or SLC15A2

4629. Transport of ProPhe, Extracellular (PROPHEt)
   H+ [extracellular] + Prolyl-Phenylalanine [extracellular] -> H+ [cytosol] + Prolyl-Phenylalanine [cytosol]
   Genes: SLC15A1 or SLC15A2

4630. Transport of ProPhe, Extracellular (reversible) (PROPHEt_REV)
   H+ [cytosol] + Prolyl-Phenylalanine [cytosol] -> H+ [extracellular] + Prolyl-Phenylalanine [extracellular]
   Genes: SLC15A1 or SLC15A2

4631. Transport of ProProArg, Extracellular (PROPROARGt)
   H+ [extracellular] + Prolyl-Prolyl-Arginine [extracellular] -> H+ [cytosol] + Prolyl-Prolyl-Arginine [cytosol]
   Genes: SLC15A1 or SLC15A2

4632. Transport of ProProArg, Extracellular (reversible) (PROPROARGt_REV)
   H+ [cytosol] + Prolyl-Prolyl-Arginine [cytosol] -> H+ [extracellular] + Prolyl-Prolyl-Arginine [extracellular]
   Genes: SLC15A1 or SLC15A2

4633. Transport of ProProPro, Extracellular (PROPROPROt)
   H+ [extracellular] + Prolyl-Prolyl-Proline [extracellular] -> H+ [cytosol] + Prolyl-Prolyl-Proline [cytosol]
   Genes: SLC15A1 or SLC15A2

4634. Transport of ProProPro, Extracellular (reversible) (PROPROPROt_REV)
   H+ [cytosol] + Prolyl-Prolyl-Proline [cytosol] -> H+ [extracellular] + Prolyl-Prolyl-Proline [extracellular]
   Genes: SLC15A1 or SLC15A2

4635. Transport of ProTrpLys, Extracellular (PROTRPLYSt)
   H+ [extracellular] + Prolyl-Tryptophanyl-Lysine [extracellular] -> H+ [cytosol] + Prolyl-Tryptophanyl-Lysine [cytosol]
   Genes: SLC15A1 or SLC15A2

4636. Transport of ProTrpLys, Extracellular (reversible) (PROTRPLYSt_REV)
   H+ [cytosol] + Prolyl-Tryptophanyl-Lysine [cytosol] -> H+ [extracellular] + Prolyl-Tryptophanyl-Lysine [extracellular]
   Genes: SLC15A1 or SLC15A2

4637. Transport of ProTrpThr, Extracellular (PROTRPTHRt)
   H+ [extracellular] + Prolyl-Tryptophanyl-Threonine [extracellular] -> H+ [cytosol] + Prolyl-Tryptophanyl-Threonine [cytosol]
   Genes: SLC15A1 or SLC15A2

4638. Transport of ProTrpThr, Extracellular (reversible) (PROTRPTHRt_REV)
   H+ [cytosol] + Prolyl-Tryptophanyl-Threonine [cytosol] -> H+ [extracellular] + Prolyl-Tryptophanyl-Threonine [extracellular]
   Genes: SLC15A1 or SLC15A2

4639. Transport of ProValGln, Extracellular (PROVALGLNt)
   H+ [extracellular] + Prolyl-Valyl-Glutamine [extracellular] -> H+ [cytosol] + Prolyl-Valyl-Glutamine [cytosol]
   Genes: SLC15A1 or SLC15A2

4640. Transport of ProValGln, Extracellular (reversible) (PROVALGLNt_REV)
   H+ [cytosol] + Prolyl-Valyl-Glutamine [cytosol] -> H+ [extracellular] + Prolyl-Valyl-Glutamine [extracellular]
   Genes: SLC15A1 or SLC15A2

4641. Transport of SerArgAla, Extracellular (SERARGALAt)
   H+ [extracellular] + Seryl-Arginyl-Alanine [extracellular] -> H+ [cytosol] + Seryl-Arginyl-Alanine [cytosol]
   Genes: SLC15A1 or SLC15A2

4642. Transport of SerArgAla, Extracellular (reversible) (SERARGALAt_REV)
   H+ [cytosol] + Seryl-Arginyl-Alanine [cytosol] -> H+ [extracellular] + Seryl-Arginyl-Alanine [extracellular]
   Genes: SLC15A1 or SLC15A2

4643. Transport of SerArgTrp, Extracellular (SERARGTRPt)
   H+ [extracellular] + Seryl-Arginyl-Tryptophan [extracellular] -> H+ [cytosol] + Seryl-Arginyl-Tryptophan [cytosol]
   Genes: SLC15A1 or SLC15A2

4644. Transport of SerArgTrp, Extracellular (reversible) (SERARGTRPt_REV)
   H+ [cytosol] + Seryl-Arginyl-Tryptophan [cytosol] -> H+ [extracellular] + Seryl-Arginyl-Tryptophan [extracellular]
   Genes: SLC15A1 or SLC15A2